Sulfur metabolism in Clostridium celatum DSM 1785
Subsystem of AGORA 1.03 Clostridium celatum DSM 1785, a genome-scale metabolic model of Clostridium celatum DSM 1785. It holds 4 reactions and 14 genes.

1. Thioredoxin reductase (EC 1.8.1.9) (TRDRr)
   H+ + NADPH + Oxidized thioredoxin <-> NADP+ + Reduced thioredoxin  (cytosol)
   Genes: g.32222.CDS.2479 or g.32222.CDS.1211 or g.32222.CDS.1120

2. Thiosulfate thiol sulfurtransferase (TSULST)
   2 Reduced glutathione + thiosulfate(2-) <-> Oxidized glutathione + Hydrogen sulfide + Sulfite  (cytosol)
   Genes: g.32222.CDS.456 or g.32222.CDS.481 or g.32222.CDS.1499 or g.32222.CDS.272

3. Sulfite reductase (ferredoxin), irreversible (FXXRDOi)
   3 Reduced ferredoxin + 2 H+ + Sulfite -> 3 Oxidized ferredoxin + 3 H2O + Hydrogen sulfide  (cytosol)
   Genes: g.32222.CDS.3351

4. sulfite reductase (NADPH2) (SULRi)
   5 H+ + 3 NADPH + Sulfite -> 3 H2O + Hydrogen sulfide + 3 NADP+  (cytosol)
   Genes: (545697.3.peg.1948 and 545697.3.peg.1949 and 545697.3.peg.1950) or (545697.3.peg.827 and 545697.3.peg.828 and 545697.3.peg.829)

Genes: g.32222.CDS.3351, 545697.3.peg.1948, 545697.3.peg.1949, 545697.3.peg.1950, 545697.3.peg.827, 545697.3.peg.828, 545697.3.peg.829, g.32222.CDS.2479, g.32222.CDS.1211, g.32222.CDS.1120, g.32222.CDS.456, g.32222.CDS.481, g.32222.CDS.1499, g.32222.CDS.272